Exchange and demand reactions in Lactobacillus apis Hma11
Subsystem of EMBL GEMs Lactobacillus apis Hma11, a genome-scale metabolic model of Lactobacillus apis Hma11. It holds 136 reactions.

Boundary reactions, extracellular space, both ways: (S)-Propane-1,2-diol; D-Glucose; H2O; 2',3'-Cyclic AMP; 2',3'-Cyclic CMP; 2',3'-Cyclic GMP; 2',3'-Cyclic UMP; H+; 2 Hydroxymethyl phenol; 2-Phosphoglycolate; L-Leucine; 3-Oxoadipate; L-Alanine; Chloride; L-alanine-D-glutamate-meso-2,6-diaminoheptanedioate-D-alanine; L-Arabinose; L Arabinitol; Acetoacetate; Acetaldehyde; Acetate; Choline; Phosphate; Riboflavin; Ammonium; Aminoimidazole-riboside; 2-Oxoglutarate; L-Malate; D-Alanyl-D-alanine; L-Cysteine; D-Alanine; L-Glutamine; Glycine; L-Serine; L-Threonine; L-Arginine; Cys-Gly; N-Acetyl-D-glucosamine(anhydrous)N-Acetylmuramic acid; D Arabinose; Arbutin; L-Lysine; Ornithine; L-Phenylalanine; Potassium; L-Proline; Beta-Alanine; Cellobiose; Methanol; Alpha Methyl D glucoside; Beta Methylglucoside; Butyrate (n-C4:0); Benzoate; Calcium; Choline sulfate; Chorismate; L-Citrulline; Magnesium; Mn2+; Co2+; Zinc; Succinate; Formate; CO2; Coenzyme A; L-Carnitine; Cu2+; Cu+; O2; L-Glutamate; Cytidine; Deoxyadenosine; Deoxycytidine; D-Lactate; Deoxyribose; D-Serine; Hexadecanoate (n-C16:0); Fe2+; Enterochelin; Fe-enterobactin; Folate; D-Fructose; Fructoselysine; Fumarate; Glycerophosphoglycerol; D-Galactose; D-Glucosamine; Glycine betaine; Glycerol; Guanosine; Guanine; Hydrogen sulfide; L-Histidine; 4-Hydroxyphenylacetate; Hydroquinone; Hypoxanthine; Indole 3 acetaldehyde; L-Isoleucine; Lactose; L-Lactate; D-Mannose; 2(alpha-D-Mannosyl)-D-glycerate; Two linked disacharide pentapeptide murein units (uncrosslinked, middle of chain); Two disacharide linked murein units, pentapeptide crosslinked tetrapeptide (A2pm->D-ala) (middle of chain); Two disacharide linked murein units, pentapeptide corsslinked tripeptide (A2pm->A2pm) (middle of chain); Three linked disacharide pentapeptide murein units (uncrosslinked, middle of chain); Three disacharide linked murein units (pentapeptide crosslinked tetrapeptide (A2pm->D-ala) tetrapeptide corsslinked tetrapeptide (A2pm->D-ala)) (middle of chain); Melibiose; L-Methionine; Undecaprenyl-diphospho-N-acetylmuramoyl-(N-acetylglucosamine)-L-ala-D-glu-meso-2,6-diaminopimeloyl-D-ala-D-ala; Undecaprenyl diphosphate; Nicotinate; NMN; Nitrite; UMP; Uridine; Undecaprenyl diphosphate galactose-rhamnose-mannose-abequose-acetyl; (R)-Pantothenate; Putrescine; Pyruvate; Urate; L-Tryptophan; L-Tyrosine; L-Valine; Raffinose; Salmochelin-S4-Fe-III; Salmochelin-S4; Salicin; Sulfite; Sulfur; Sucrose; Sulfoacetate; Thymidine; Thiosulfate; Tetradecenoate (n-C14:1); Trithionate; Xanthine.
Boundary reactions, cytosol, leaves the system: 4-Hydroxy-benzyl alcohol.